Transport in an organism or community that the file does not name (part 16 of 103)
Subsystem of modelKMX_Insulin (edkerk/pcSecYeastSpecies), a genome-scale metabolic model of an organism or community that the file does not name. It holds 21468 reactions and 269 genes.
The model file names no subsystems; reactions are grouped by the subsystem or pathway that their identifiers have in BiGG, VMH, KEGG or MetaCyc, so a group may be only a fragment of its pathway.

reaction | equation | compartment | EC | gene rule | PMID
KLMA_40096_COPII_common_ERGLA_Sec12p_Sar1p_Sec23p_Sec24p_Erv29p COPII formation | KLMA_40096_COP_coated [endoplasmic reticulum] → KLMA 40096 COP coated [cytoplasm] | several | - | - | -
KLMA_40096_COPII_common_ERGLA_Ypt1p_Uso1p_bug1p_Bet3p_Bet5p_Trs20p_Trs23p_Trs31p_Trs33p COPII fusion | H2O [cytoplasm] + GTP [cytoplasm] + KLMA 40096 COP coated [cytoplasm] → H+ [cytoplasm] + phosphate [cytoplasm] + GDP [cytoplasm] + KLMA_40096[Golgi] [Golgi] | several | - | - | -
KLMA 40103 ERAD misfold sec Kar2p complex | 22 H2O[endoplasmic reticulum] + 22 ATP [endoplasmic reticulum] + KLMA_40103 [endoplasmic reticulum] → 22 H+[endoplasmic reticulum] + 22 phosphate [endoplasmic reticulum] + 22 ADP [endoplasmic reticulum] + KLMA_40103_misf [endoplasmic reticulum] | several | - | - | -
KLMA 40103 cycle accumulation sec acc kar2p complex | 220 H2O[endoplasmic reticulum] + 220 ATP [endoplasmic reticulum] + KLMA_40103_misf2 [endoplasmic reticulum] → 220 H+[endoplasmic reticulum] + 220 phosphate [endoplasmic reticulum] + 220 ADP [endoplasmic reticulum] + KLMA_40103_misfolding_acc [endoplasmic reticulum] | several | - | - | -
KLMA_40103_COPII_TransM_ERGL1B_sec_Sec12p_Sar1p_Sec23p_Sec24p_Bet1p_Bos1p_complex Pre budding complex forming for soluble proteins | H2O[endoplasmic reticulum] + GTP [endoplasmic reticulum] + KLMA_40103 [endoplasmic reticulum] → H+[endoplasmic reticulum] + GDP [endoplasmic reticulum] + phosphate [endoplasmic reticulum] + KLMA_40103_COP_coated [endoplasmic reticulum] | several | - | - | -
KLMA_40103_COPII_common_ERGLA_Sec12p_Sar1p_Sec23p_Sec24p_Erv29p COPII formation | KLMA_40103_COP_coated [endoplasmic reticulum] → KLMA 40103 COP coated [cytoplasm] | several | - | - | -
KLMA_40103_COPII_common_ERGLA_Ypt1p_Uso1p_bug1p_Bet3p_Bet5p_Trs20p_Trs23p_Trs31p_Trs33p COPII fusion | H2O [cytoplasm] + GTP [cytoplasm] + KLMA 40103 COP coated [cytoplasm] → H+ [cytoplasm] + phosphate [cytoplasm] + GDP [cytoplasm] + KLMA_40103[Golgi] [Golgi] | several | - | - | -
KLMA 40111 ERAD misfold sec Kar2p complex | 10 H2O[endoplasmic reticulum] + 10 ATP [endoplasmic reticulum] + KLMA_40111 [endoplasmic reticulum] → 10 H+[endoplasmic reticulum] + 10 phosphate [endoplasmic reticulum] + 10 ADP [endoplasmic reticulum] + KLMA_40111_misf [endoplasmic reticulum] | several | - | - | -
KLMA 40111 cycle accumulation sec acc kar2p complex | 100 H2O[endoplasmic reticulum] + 100 ATP [endoplasmic reticulum] + KLMA_40111_misf2 [endoplasmic reticulum] → 100 H+[endoplasmic reticulum] + 100 phosphate [endoplasmic reticulum] + 100 ADP [endoplasmic reticulum] + KLMA_40111_misfolding_acc [endoplasmic reticulum] | several | - | - | -
KLMA_40111_COPII_TransM_ERGL1B_sec_Sec12p_Sar1p_Sec23p_Sec24p_Bet1p_Bos1p_complex Pre budding complex forming for soluble proteins | H2O[endoplasmic reticulum] + GTP [endoplasmic reticulum] + KLMA_40111 [endoplasmic reticulum] → H+[endoplasmic reticulum] + GDP [endoplasmic reticulum] + phosphate [endoplasmic reticulum] + KLMA_40111_COP_coated [endoplasmic reticulum] | several | - | - | -
KLMA_40111_COPII_common_ERGLA_Sec12p_Sar1p_Sec23p_Sec24p_Erv29p COPII formation | KLMA_40111_COP_coated [endoplasmic reticulum] → KLMA 40111 COP coated [cytoplasm] | several | - | - | -
KLMA_40111_COPII_common_ERGLA_Ypt1p_Uso1p_bug1p_Bet3p_Bet5p_Trs20p_Trs23p_Trs31p_Trs33p COPII fusion | H2O [cytoplasm] + GTP [cytoplasm] + KLMA 40111 COP coated [cytoplasm] → H+ [cytoplasm] + phosphate [cytoplasm] + GDP [cytoplasm] + KLMA_40111[Golgi] [Golgi] | several | - | - | -
KLMA 40123 ERAD misfold sec Kar2p complex | 16 H2O[endoplasmic reticulum] + 16 ATP [endoplasmic reticulum] + KLMA_40123 [endoplasmic reticulum] → 16 H+[endoplasmic reticulum] + 16 phosphate [endoplasmic reticulum] + 16 ADP [endoplasmic reticulum] + KLMA_40123_misf [endoplasmic reticulum] | several | - | - | -
KLMA 40123 cycle accumulation sec acc kar2p complex | 160 H2O[endoplasmic reticulum] + 160 ATP [endoplasmic reticulum] + KLMA_40123_misf2 [endoplasmic reticulum] → 160 H+[endoplasmic reticulum] + 160 phosphate [endoplasmic reticulum] + 160 ADP [endoplasmic reticulum] + KLMA_40123_misfolding_acc [endoplasmic reticulum] | several | - | - | -
KLMA_40123_COPII_TransM_ERGL1B_sec_Sec12p_Sar1p_Sec23p_Sec24p_Bet1p_Bos1p_complex Pre budding complex forming for soluble proteins | H2O[endoplasmic reticulum] + GTP [endoplasmic reticulum] + KLMA_40123 [endoplasmic reticulum] → H+[endoplasmic reticulum] + GDP [endoplasmic reticulum] + phosphate [endoplasmic reticulum] + KLMA_40123_COP_coated [endoplasmic reticulum] | several | - | - | -
KLMA_40123_COPII_common_ERGLA_Sec12p_Sar1p_Sec23p_Sec24p_Erv29p COPII formation | KLMA_40123_COP_coated [endoplasmic reticulum] → KLMA 40123 COP coated [cytoplasm] | several | - | - | -
KLMA_40123_COPII_common_ERGLA_Ypt1p_Uso1p_bug1p_Bet3p_Bet5p_Trs20p_Trs23p_Trs31p_Trs33p COPII fusion | H2O [cytoplasm] + GTP [cytoplasm] + KLMA 40123 COP coated [cytoplasm] → H+ [cytoplasm] + phosphate [cytoplasm] + GDP [cytoplasm] + KLMA_40123[Golgi] [Golgi] | several | - | - | -
KLMA_40126_ERNG_FLI_NG_Cwh41p_complex ER Glycan trimming I | H2O[endoplasmic reticulum] + KLMA_40126_G3M9 [endoplasmic reticulum] → D-glucose[endoplasmic reticulum] + KLMA_40126_G2M9 [endoplasmic reticulum] | several | - | - | -
KLMA_40126_ERNG_FLII_NG_Rot2p_complex ER Glycan trimming II | H2O[endoplasmic reticulum] + KLMA_40126_G2M9 [endoplasmic reticulum] → D-glucose[endoplasmic reticulum] + KLMA_40126_G1M9 [endoplasmic reticulum] | several | - | - | -
KLMA_40126_ERNG_FLIII_NG_Rot2p_complex ER Glycan trimming III | H2O[endoplasmic reticulum] + KLMA_40126_G1M9 [endoplasmic reticulum] → D-glucose[endoplasmic reticulum] + KLMA_40126_M9 [endoplasmic reticulum] | several | - | - | -
KLMA_40126_ERNG_FLIV_NG_Mns1p_complex ER demanosylation I | H2O[endoplasmic reticulum] + KLMA_40126_M9 [endoplasmic reticulum] → D-mannose [endoplasmic reticulum] + KLMA_40126_M8 [endoplasmic reticulum] | several | - | - | -
KLMA_40126_M8_COPII_TransM_ERGL1B_sec_Sec12p_Sar1p_Sec23p_Sec24p_Bet1p_Bos1p_complex Pre budding complex forming for soluble proteins | H2O[endoplasmic reticulum] + GTP [endoplasmic reticulum] + KLMA_40126_M8 [endoplasmic reticulum] → H+[endoplasmic reticulum] + GDP [endoplasmic reticulum] + phosphate [endoplasmic reticulum] + KLMA_40126_M8_COP_coated [endoplasmic reticulum] | several | - | - | -
KLMA_40126_M8_COPII_common_ERGLA_Sec12p_Sar1p_Sec23p_Sec24p_Erv29p COPII formation | KLMA_40126_M8_COP_coated [endoplasmic reticulum] → KLMA 40126 M8 COP coated [cytoplasm] | several | - | - | -
KLMA_40126_M8_COPII_common_ERGLA_Ypt1p_Uso1p_bug1p_Bet3p_Bet5p_Trs20p_Trs23p_Trs31p_Trs33p COPII fusion | H2O [cytoplasm] + GTP [cytoplasm] + KLMA 40126 M8 COP coated [cytoplasm] → H+ [cytoplasm] + phosphate [cytoplasm] + GDP [cytoplasm] + KLMA 40126 M8[Golgi] [Golgi] | several | - | - | -
KLMA 40126 M9 ERAD misfold sec Kar2p complex | 6 H2O[endoplasmic reticulum] + 6 ATP [endoplasmic reticulum] + KLMA_40126_M9 [endoplasmic reticulum] → 6 H+[endoplasmic reticulum] + 6 phosphate [endoplasmic reticulum] + 6 ADP [endoplasmic reticulum] + KLMA_40126_M9_misf [endoplasmic reticulum] | several | - | - | -
KLMA_40126_M9_ER demanosylation_s_ERAD3A_sec_Mns1p_complex | H2O[endoplasmic reticulum] + KLMA_40126_M9_misf_G1 [endoplasmic reticulum] → D-mannose [endoplasmic reticulum] + KLMA_40126_M9_misf_G2 [endoplasmic reticulum] | several | - | - | -
KLMA_40126_M9_ERNG_FL_NG_Htm1p_Pdi1P complex ER demanosylation | H2O[endoplasmic reticulum] + KLMA_40126_M9_misf_G2 [endoplasmic reticulum] → D-mannose [endoplasmic reticulum] + KLMA_40126_M9_misf_G3 [endoplasmic reticulum] | several | - | - | -
KLMA 40126 M9 cycle accumulation sec acc kar2p complex | 60 H2O[endoplasmic reticulum] + 60 ATP [endoplasmic reticulum] + KLMA_40126_M9_misf2 [endoplasmic reticulum] → 60 H+[endoplasmic reticulum] + 60 phosphate [endoplasmic reticulum] + 60 ADP [endoplasmic reticulum] + KLMA_40126_M9_misfolding_acc [endoplasmic reticulum] | several | - | - | -
KLMA 40147 ERAD misfold sec Kar2p complex | 23 H2O[endoplasmic reticulum] + 23 ATP [endoplasmic reticulum] + KLMA_40147 [endoplasmic reticulum] → 23 H+[endoplasmic reticulum] + 23 phosphate [endoplasmic reticulum] + 23 ADP [endoplasmic reticulum] + KLMA_40147_misf [endoplasmic reticulum] | several | - | - | -
KLMA 40147 cycle accumulation sec acc kar2p complex | 230 H2O[endoplasmic reticulum] + 230 ATP [endoplasmic reticulum] + KLMA_40147_misf2 [endoplasmic reticulum] → 230 H+[endoplasmic reticulum] + 230 phosphate [endoplasmic reticulum] + 230 ADP [endoplasmic reticulum] + KLMA_40147_misfolding_acc [endoplasmic reticulum] | several | - | - | -
KLMA_40147_COPII_TransM_ERGL1B_sec_Sec12p_Sar1p_Sec23p_Sec24p_Bet1p_Bos1p_complex Pre budding complex forming for soluble proteins | H2O[endoplasmic reticulum] + GTP [endoplasmic reticulum] + KLMA_40147 [endoplasmic reticulum] → H+[endoplasmic reticulum] + GDP [endoplasmic reticulum] + phosphate [endoplasmic reticulum] + KLMA_40147_COP_coated [endoplasmic reticulum] | several | - | - | -
KLMA_40147_COPII_common_ERGLA_Sec12p_Sar1p_Sec23p_Sec24p_Erv29p COPII formation | KLMA_40147_COP_coated [endoplasmic reticulum] → KLMA 40147 COP coated [cytoplasm] | several | - | - | -
KLMA_40147_COPII_common_ERGLA_Ypt1p_Uso1p_bug1p_Bet3p_Bet5p_Trs20p_Trs23p_Trs31p_Trs33p COPII fusion | H2O [cytoplasm] + GTP [cytoplasm] + KLMA 40147 COP coated [cytoplasm] → H+ [cytoplasm] + phosphate [cytoplasm] + GDP [cytoplasm] + KLMA_40147[Golgi] [Golgi] | several | - | - | -
KLMA_40152_GPI_removal of the unsaturated acyl chain at the sn-2 position of diacylglycerol to form lyso-GPI_Per1p | H2O[endoplasmic reticulum] + KLMA_40152_GPI_G2 [endoplasmic reticulum] → oleate [endoplasmic reticulum] + KLMA_40152_GPI_G3 [endoplasmic reticulum] | several | - | - | -
KLMA_40152_GPI_C26 saturated acyl chain is transferred to the sn-2 position_Gup1p | hexacosanoyl-CoA [endoplasmic reticulum] + KLMA_40152_GPI_G3 [endoplasmic reticulum] → H+[endoplasmic reticulum] + coenzyme A[endoplasmic reticulum] + KLMA_40152_GPI_G4 [endoplasmic reticulum] | several | - | - | -
KLMA_40152_GPI_the lipid moiety is further changed to ceramide consisting of PHS with a hydroxy-C26 fatty acid_Cwh43p_Gpi7p_Mcd4p_complex | ceramide-3(C26) [endoplasmic reticulum] + KLMA_40152_GPI_G4 [endoplasmic reticulum] → 1,2-diacyl-sn-glycerol[endoplasmic reticulum] + KLMA_40152_GPI_G5 [endoplasmic reticulum] | several | - | - | -
KLMA_40152_GPI_removes a PEtN on the second mannose_Ted1p | H2O[endoplasmic reticulum] + KLMA_40152_GPI_G5 [endoplasmic reticulum] → O-phosphoethanolamine [endoplasmic reticulum] + KLMA_40152_GPI_G6 [endoplasmic reticulum] | several | - | - | -
KLMA_40152_GPI_G6_M9_ER demanosylation_s_ERAD3A_sec_Mns1p_complex | 2 H2O[endoplasmic reticulum] + KLMA_40152_GPI_G6_M9_misf_G1 [endoplasmic reticulum] → 2 D-mannose [endoplasmic reticulum] + KLMA_40152_GPI_G6_M9_misf_G2 [endoplasmic reticulum] | several | - | - | -
KLMA_40152_GPI_G6_M9_ERNG_FL_NG_Htm1p_Pdi1P complex ER demanosylation | 2 H2O[endoplasmic reticulum] + KLMA_40152_GPI_G6_M9_misf_G2 [endoplasmic reticulum] → 2 D-mannose [endoplasmic reticulum] + KLMA_40152_GPI_G6_M9_misf_G3 [endoplasmic reticulum] | several | - | - | -
KLMA 40152 GPI G6 M9 GPImisfoldII | H2O[endoplasmic reticulum] + KLMA_40152_GPI_G6_M9_misf_G3 [endoplasmic reticulum] → 6-O-2-O-alpha-D-mannosyl-(1-2)-{alpha-D-mannosyl-2-O-((2-aminoethyl)phosphoryl)-(1-2)-alpha-D-mannosyl-(1-6)-2-O-((2-aminoethyl)phosphoryl)-alpha-D-mannosyl-(1-4)-alpha-D-glucosaminyl}-O-inositol-P-ceramide C (C26) [endoplasmic reticulum] + KLMA_40152_GPI_G6_M9_misf_G4 [endoplasmic reticulum] | several | - | - | -
KLMA_30116_GPI_GPI transfer using sugar and lipid dispatched from misfolded GPI protein_GPIR_complex | 6-O-2-O-alpha-D-mannosyl-(1-2)-{alpha-D-mannosyl-2-O-((2-aminoethyl)phosphoryl)-(1-2)-alpha-D-mannosyl-(1-6)-2-O-((2-aminoethyl)phosphoryl)-alpha-D-mannosyl-(1-4)-alpha-D-glucosaminyl}-O-inositol-P-ceramide C (C26) [endoplasmic reticulum] + KLMA_30116 [endoplasmic reticulum] → H2O[endoplasmic reticulum] + KLMA_30116_GPI_G6 [endoplasmic reticulum] | several | - | - | -
KLMA_30116_GPI_G6_ERNG_NG_OSTC_complex ER N-glycosylation | Glucose(3)Mannose(9)GlucoseNAc(2)-PP-dolichol [endoplasmic reticulum] + KLMA_30116_GPI_G6 [endoplasmic reticulum] → dolichyl phosphate[endoplasmic reticulum] + KLMA_30116_GPI_G6_G3M9 [endoplasmic reticulum] | several | - | - | -
KLMA_30116_GPI_G6_ERNG_FLI_NG_Cwh41p_complex ER Glycan trimming I | H2O[endoplasmic reticulum] + KLMA_30116_GPI_G6_G3M9 [endoplasmic reticulum] → D-glucose[endoplasmic reticulum] + KLMA_30116_GPI_G6_G2M9 [endoplasmic reticulum] | several | - | - | -
KLMA_30116_GPI_G6_ERNG_FLII_NG_Rot2p_complex ER Glycan trimming II | H2O[endoplasmic reticulum] + KLMA_30116_GPI_G6_G2M9 [endoplasmic reticulum] → D-glucose[endoplasmic reticulum] + KLMA_30116_GPI_G6_G1M9 [endoplasmic reticulum] | several | - | - | -
KLMA_30116_GPI_G6_ERNG_FLIII_NG_Rot2p_complex ER Glycan trimming III | H2O[endoplasmic reticulum] + KLMA_30116_GPI_G6_G1M9 [endoplasmic reticulum] → D-glucose[endoplasmic reticulum] + KLMA_30116_GPI_G6_M9 [endoplasmic reticulum] | several | - | - | -
KLMA_30116_GPI_G6_ERNG_FLIV_NG_Mns1p_complex ER demanosylation I | H2O[endoplasmic reticulum] + KLMA_30116_GPI_G6_M9 [endoplasmic reticulum] → D-mannose [endoplasmic reticulum] + KLMA_30116_GPI_G6_M8 [endoplasmic reticulum] | several | - | - | -
KLMA_30116_GPI_G6_M8_COPII_GPI_ERGL1C_sec_Sec12p_Sar1p_Sec23p_Sec24p_Emp24p_Erp1p_Erp2p_Erv25p_Bos1p_Bet1p_complex Pre budding complex forming for GPI-anchored proteins | H2O[endoplasmic reticulum] + GTP [endoplasmic reticulum] + KLMA_30116_GPI_G6_M8 [endoplasmic reticulum] → H+[endoplasmic reticulum] + GDP [endoplasmic reticulum] + phosphate [endoplasmic reticulum] + KLMA_30116_GPI_G6_M8_GPI_G1_COP [endoplasmic reticulum] | several | - | - | -
KLMA_30116_GPI_G6_M8_COPII_GPI_ERGLB_Sec13p_Sec31p_Sec16p_Sed4p_Sec5p_Sec17p COPII formation | KLMA_30116_GPI_G6_M8_GPI_G1_COP [endoplasmic reticulum] → KLMA 30116 GPI G6 M8 GPI G2 COP [cytoplasm] | several | - | - | -
KLMA_30116_GPI_G6_M8_COPII_GPI_ERGLB_Ypt1p_Uso1p_bug1p_Bet3p_Bet5p_Trs20p_Trs23p_Trs31p_Trs33p COPII fusion | H2O [cytoplasm] + GTP [cytoplasm] + KLMA 30116 GPI G6 M8 GPI G2 COP [cytoplasm] → H+ [cytoplasm] + phosphate [cytoplasm] + GDP [cytoplasm] + KLMA 30116 GPI G6 M8[Golgi] [Golgi] | several | - | - | -
KLMA 30116 GPI G6 M9 ERAD misfold sec Kar2p complex | 5 H2O[endoplasmic reticulum] + 5 ATP [endoplasmic reticulum] + KLMA_30116_GPI_G6_M9 [endoplasmic reticulum] → 5 H+[endoplasmic reticulum] + 5 phosphate [endoplasmic reticulum] + 5 ADP [endoplasmic reticulum] + KLMA_30116_GPI_G6_M9_misf [endoplasmic reticulum] | several | - | - | -
KLMA 40152 GPI G6 M9 cycle accumulation sec acc kar2p complex | 60 H2O[endoplasmic reticulum] + 60 ATP [endoplasmic reticulum] + KLMA_40152_GPI_G6_M9_misf2 [endoplasmic reticulum] → 60 H+[endoplasmic reticulum] + 60 phosphate [endoplasmic reticulum] + 60 ADP [endoplasmic reticulum] + KLMA_40152_GPI_G6_M9_misfolding_acc [endoplasmic reticulum] | several | - | - | -
KLMA_40176_OG_M1_ERNG_FLI_NG_Cwh41p_complex ER Glycan trimming I | 11 H2O[endoplasmic reticulum] + KLMA_40176_OG_M1_G3M9 [endoplasmic reticulum] → 11 D-glucose[endoplasmic reticulum] + KLMA_40176_OG_M1_G2M9 [endoplasmic reticulum] | several | - | - | -
KLMA_40176_OG_M1_ERNG_FLII_NG_Rot2p_complex ER Glycan trimming II | 11 H2O[endoplasmic reticulum] + KLMA_40176_OG_M1_G2M9 [endoplasmic reticulum] → 11 D-glucose[endoplasmic reticulum] + KLMA_40176_OG_M1_G1M9 [endoplasmic reticulum] | several | - | - | -
KLMA_40176_OG_M1_ERNG_FLIII_NG_Rot2p_complex ER Glycan trimming III | 11 H2O[endoplasmic reticulum] + KLMA_40176_OG_M1_G1M9 [endoplasmic reticulum] → 11 D-glucose[endoplasmic reticulum] + KLMA_40176_OG_M1_M9 [endoplasmic reticulum] | several | - | - | -
KLMA_40176_OG_M1_ERNG_FLIV_NG_Mns1p_complex ER demanosylation I | 11 H2O[endoplasmic reticulum] + KLMA_40176_OG_M1_M9 [endoplasmic reticulum] → 11 D-mannose [endoplasmic reticulum] + KLMA_40176_OG_M1_M8 [endoplasmic reticulum] | several | - | - | -
KLMA_40176_OG_M1_M8_COPII_TransM_ERGL1B_sec_Sec12p_Sar1p_Sec23p_Sec24p_Bet1p_Bos1p_complex Pre budding complex forming for soluble proteins | H2O[endoplasmic reticulum] + GTP [endoplasmic reticulum] + KLMA_40176_OG_M1_M8 [endoplasmic reticulum] → H+[endoplasmic reticulum] + GDP [endoplasmic reticulum] + phosphate [endoplasmic reticulum] + KLMA_40176_OG_M1_M8_COP_coated [endoplasmic reticulum] | several | - | - | -
KLMA_40176_OG_M1_M8_COPII_common_ERGLA_Sec12p_Sar1p_Sec23p_Sec24p_Erv29p COPII formation | KLMA_40176_OG_M1_M8_COP_coated [endoplasmic reticulum] → KLMA 40176 OG M1 M8 COP coated [cytoplasm] | several | - | - | -
KLMA_40176_OG_M1_M8_COPII_common_ERGLA_Ypt1p_Uso1p_bug1p_Bet3p_Bet5p_Trs20p_Trs23p_Trs31p_Trs33p COPII fusion | H2O [cytoplasm] + GTP [cytoplasm] + KLMA 40176 OG M1 M8 COP coated [cytoplasm] → H+ [cytoplasm] + phosphate [cytoplasm] + GDP [cytoplasm] + KLMA 40176 OG M1 M8[Golgi] [Golgi] | several | - | - | -
KLMA 40176 OG M1 M9 ERAD misfold sec Kar2p complex | 38 H2O[endoplasmic reticulum] + 38 ATP [endoplasmic reticulum] + KLMA_40176_OG_M1_M9 [endoplasmic reticulum] → 38 H+[endoplasmic reticulum] + 38 phosphate [endoplasmic reticulum] + 38 ADP [endoplasmic reticulum] + KLMA_40176_OG_M1_M9_misf [endoplasmic reticulum] | several | - | - | -
KLMA_40176_OG_M1_M9_ER demanosylation_s_ERAD3A_sec_Mns1p_complex | 11 H2O[endoplasmic reticulum] + KLMA_40176_OG_M1_M9_misf_G1 [endoplasmic reticulum] → 11 D-mannose [endoplasmic reticulum] + KLMA_40176_OG_M1_M9_misf_G2 [endoplasmic reticulum] | several | - | - | -
KLMA_40176_OG_M1_M9_ERNG_FL_NG_Htm1p_Pdi1P complex ER demanosylation | 11 H2O[endoplasmic reticulum] + KLMA_40176_OG_M1_M9_misf_G2 [endoplasmic reticulum] → 11 D-mannose [endoplasmic reticulum] + KLMA_40176_OG_M1_M9_misf_G3 [endoplasmic reticulum] | several | - | - | -
KLMA 40176 OG M1 M9 cycle accumulation sec acc kar2p complex | 380 H2O[endoplasmic reticulum] + 380 ATP [endoplasmic reticulum] + KLMA_40176_OG_M1_M9_misf2 [endoplasmic reticulum] → 380 H+[endoplasmic reticulum] + 380 phosphate [endoplasmic reticulum] + 380 ADP [endoplasmic reticulum] + KLMA_40176_OG_M1_M9_misfolding_acc [endoplasmic reticulum] | several | - | - | -
KLMA 40179 OG M1 ERAD misfold sec Kar2p complex | 15 H2O[endoplasmic reticulum] + 15 ATP [endoplasmic reticulum] + KLMA_40179_OG_M1 [endoplasmic reticulum] → 15 H+[endoplasmic reticulum] + 15 phosphate [endoplasmic reticulum] + 15 ADP [endoplasmic reticulum] + KLMA_40179_OG_M1_misf [endoplasmic reticulum] | several | - | - | -
KLMA 40179 OG M1 cycle accumulation sec acc kar2p complex | 150 H2O[endoplasmic reticulum] + 150 ATP [endoplasmic reticulum] + KLMA_40179_OG_M1_misf2 [endoplasmic reticulum] → 150 H+[endoplasmic reticulum] + 150 phosphate [endoplasmic reticulum] + 150 ADP [endoplasmic reticulum] + KLMA_40179_OG_M1_misfolding_acc [endoplasmic reticulum] | several | - | - | -
KLMA_40179_OG_M1_COPII_TransM_ERGL1B_sec_Sec12p_Sar1p_Sec23p_Sec24p_Bet1p_Bos1p_complex Pre budding complex forming for soluble proteins | H2O[endoplasmic reticulum] + GTP [endoplasmic reticulum] + KLMA_40179_OG_M1 [endoplasmic reticulum] → H+[endoplasmic reticulum] + GDP [endoplasmic reticulum] + phosphate [endoplasmic reticulum] + KLMA_40179_OG_M1_COP_coated [endoplasmic reticulum] | several | - | - | -
KLMA_40179_OG_M1_COPII_common_ERGLA_Sec12p_Sar1p_Sec23p_Sec24p_Erv29p COPII formation | KLMA_40179_OG_M1_COP_coated [endoplasmic reticulum] → KLMA 40179 OG M1 COP coated [cytoplasm] | several | - | - | -
KLMA_40179_OG_M1_COPII_common_ERGLA_Ypt1p_Uso1p_bug1p_Bet3p_Bet5p_Trs20p_Trs23p_Trs31p_Trs33p COPII fusion | H2O [cytoplasm] + GTP [cytoplasm] + KLMA 40179 OG M1 COP coated [cytoplasm] → H+ [cytoplasm] + phosphate [cytoplasm] + GDP [cytoplasm] + KLMA 40179 OG M1[Golgi] [Golgi] | several | - | - | -
KLMA_40217_OG_M1_ERNG_FLI_NG_Cwh41p_complex ER Glycan trimming I | 5 H2O[endoplasmic reticulum] + KLMA_40217_OG_M1_G3M9 [endoplasmic reticulum] → 5 D-glucose[endoplasmic reticulum] + KLMA_40217_OG_M1_G2M9 [endoplasmic reticulum] | several | - | - | -
KLMA_40217_OG_M1_ERNG_FLII_NG_Rot2p_complex ER Glycan trimming II | 5 H2O[endoplasmic reticulum] + KLMA_40217_OG_M1_G2M9 [endoplasmic reticulum] → 5 D-glucose[endoplasmic reticulum] + KLMA_40217_OG_M1_G1M9 [endoplasmic reticulum] | several | - | - | -
KLMA_40217_OG_M1_ERNG_FLIII_NG_Rot2p_complex ER Glycan trimming III | 5 H2O[endoplasmic reticulum] + KLMA_40217_OG_M1_G1M9 [endoplasmic reticulum] → 5 D-glucose[endoplasmic reticulum] + KLMA_40217_OG_M1_M9 [endoplasmic reticulum] | several | - | - | -
KLMA_40217_OG_M1_ERNG_FLIV_NG_Mns1p_complex ER demanosylation I | 5 H2O[endoplasmic reticulum] + KLMA_40217_OG_M1_M9 [endoplasmic reticulum] → 5 D-mannose [endoplasmic reticulum] + KLMA_40217_OG_M1_M8 [endoplasmic reticulum] | several | - | - | -
KLMA_40217_OG_M1_M8_COPII_TransM_ERGL1B_sec_Sec12p_Sar1p_Sec23p_Sec24p_Bet1p_Bos1p_complex Pre budding complex forming for soluble proteins | H2O[endoplasmic reticulum] + GTP [endoplasmic reticulum] + KLMA_40217_OG_M1_M8 [endoplasmic reticulum] → H+[endoplasmic reticulum] + GDP [endoplasmic reticulum] + phosphate [endoplasmic reticulum] + KLMA_40217_OG_M1_M8_COP_coated [endoplasmic reticulum] | several | - | - | -
KLMA_40217_OG_M1_M8_COPII_common_ERGLA_Sec12p_Sar1p_Sec23p_Sec24p_Erv29p COPII formation | KLMA_40217_OG_M1_M8_COP_coated [endoplasmic reticulum] → KLMA 40217 OG M1 M8 COP coated [cytoplasm] | several | - | - | -
KLMA_40217_OG_M1_M8_COPII_common_ERGLA_Ypt1p_Uso1p_bug1p_Bet3p_Bet5p_Trs20p_Trs23p_Trs31p_Trs33p COPII fusion | H2O [cytoplasm] + GTP [cytoplasm] + KLMA 40217 OG M1 M8 COP coated [cytoplasm] → H+ [cytoplasm] + phosphate [cytoplasm] + GDP [cytoplasm] + KLMA 40217 OG M1 M8[Golgi] [Golgi] | several | - | - | -
KLMA 40217 OG M1 M9 ERAD misfold sec Kar2p complex | 25 H2O[endoplasmic reticulum] + 25 ATP [endoplasmic reticulum] + KLMA_40217_OG_M1_M9 [endoplasmic reticulum] → 25 H+[endoplasmic reticulum] + 25 phosphate [endoplasmic reticulum] + 25 ADP [endoplasmic reticulum] + KLMA_40217_OG_M1_M9_misf [endoplasmic reticulum] | several | - | - | -
KLMA_40217_OG_M1_M9_ER demanosylation_s_ERAD3A_sec_Mns1p_complex | 5 H2O[endoplasmic reticulum] + KLMA_40217_OG_M1_M9_misf_G1 [endoplasmic reticulum] → 5 D-mannose [endoplasmic reticulum] + KLMA_40217_OG_M1_M9_misf_G2 [endoplasmic reticulum] | several | - | - | -
KLMA_40217_OG_M1_M9_ERNG_FL_NG_Htm1p_Pdi1P complex ER demanosylation | 5 H2O[endoplasmic reticulum] + KLMA_40217_OG_M1_M9_misf_G2 [endoplasmic reticulum] → 5 D-mannose [endoplasmic reticulum] + KLMA_40217_OG_M1_M9_misf_G3 [endoplasmic reticulum] | several | - | - | -
KLMA 40217 OG M1 M9 cycle accumulation sec acc kar2p complex | 250 H2O[endoplasmic reticulum] + 250 ATP [endoplasmic reticulum] + KLMA_40217_OG_M1_M9_misf2 [endoplasmic reticulum] → 250 H+[endoplasmic reticulum] + 250 phosphate [endoplasmic reticulum] + 250 ADP [endoplasmic reticulum] + KLMA_40217_OG_M1_M9_misfolding_acc [endoplasmic reticulum] | several | - | - | -
KLMA 40244 ERAD misfold sec Kar2p complex | 37 H2O[endoplasmic reticulum] + 37 ATP [endoplasmic reticulum] + KLMA_40244 [endoplasmic reticulum] → 37 H+[endoplasmic reticulum] + 37 phosphate [endoplasmic reticulum] + 37 ADP [endoplasmic reticulum] + KLMA_40244_misf [endoplasmic reticulum] | several | - | - | -
KLMA 40244 cycle accumulation sec acc kar2p complex | 370 H2O[endoplasmic reticulum] + 370 ATP [endoplasmic reticulum] + KLMA_40244_misf2 [endoplasmic reticulum] → 370 H+[endoplasmic reticulum] + 370 phosphate [endoplasmic reticulum] + 370 ADP [endoplasmic reticulum] + KLMA_40244_misfolding_acc [endoplasmic reticulum] | several | - | - | -
KLMA_40244_COPII_TransM_ERGL1B_sec_Sec12p_Sar1p_Sec23p_Sec24p_Bet1p_Bos1p_complex Pre budding complex forming for soluble proteins | H2O[endoplasmic reticulum] + GTP [endoplasmic reticulum] + KLMA_40244 [endoplasmic reticulum] → H+[endoplasmic reticulum] + GDP [endoplasmic reticulum] + phosphate [endoplasmic reticulum] + KLMA_40244_COP_coated [endoplasmic reticulum] | several | - | - | -
KLMA_40244_COPII_common_ERGLA_Sec12p_Sar1p_Sec23p_Sec24p_Erv29p COPII formation | KLMA_40244_COP_coated [endoplasmic reticulum] → KLMA 40244 COP coated [cytoplasm] | several | - | - | -
KLMA_40244_COPII_common_ERGLA_Ypt1p_Uso1p_bug1p_Bet3p_Bet5p_Trs20p_Trs23p_Trs31p_Trs33p COPII fusion | H2O [cytoplasm] + GTP [cytoplasm] + KLMA 40244 COP coated [cytoplasm] → H+ [cytoplasm] + phosphate [cytoplasm] + GDP [cytoplasm] + KLMA_40244[Golgi] [Golgi] | several | - | - | -
KLMA 40245 ERAD misfold sec Kar2p complex | 38 H2O[endoplasmic reticulum] + 38 ATP [endoplasmic reticulum] + KLMA_40245 [endoplasmic reticulum] → 38 H+[endoplasmic reticulum] + 38 phosphate [endoplasmic reticulum] + 38 ADP [endoplasmic reticulum] + KLMA_40245_misf [endoplasmic reticulum] | several | - | - | -
KLMA 40245 cycle accumulation sec acc kar2p complex | 380 H2O[endoplasmic reticulum] + 380 ATP [endoplasmic reticulum] + KLMA_40245_misf2 [endoplasmic reticulum] → 380 H+[endoplasmic reticulum] + 380 phosphate [endoplasmic reticulum] + 380 ADP [endoplasmic reticulum] + KLMA_40245_misfolding_acc [endoplasmic reticulum] | several | - | - | -
KLMA_40245_COPII_TransM_ERGL1B_sec_Sec12p_Sar1p_Sec23p_Sec24p_Bet1p_Bos1p_complex Pre budding complex forming for soluble proteins | H2O[endoplasmic reticulum] + GTP [endoplasmic reticulum] + KLMA_40245 [endoplasmic reticulum] → H+[endoplasmic reticulum] + GDP [endoplasmic reticulum] + phosphate [endoplasmic reticulum] + KLMA_40245_COP_coated [endoplasmic reticulum] | several | - | - | -
KLMA_40245_COPII_common_ERGLA_Sec12p_Sar1p_Sec23p_Sec24p_Erv29p COPII formation | KLMA_40245_COP_coated [endoplasmic reticulum] → KLMA 40245 COP coated [cytoplasm] | several | - | - | -
KLMA_40245_COPII_common_ERGLA_Ypt1p_Uso1p_bug1p_Bet3p_Bet5p_Trs20p_Trs23p_Trs31p_Trs33p COPII fusion | H2O [cytoplasm] + GTP [cytoplasm] + KLMA 40245 COP coated [cytoplasm] → H+ [cytoplasm] + phosphate [cytoplasm] + GDP [cytoplasm] + KLMA_40245[Golgi] [Golgi] | several | - | - | -
KLMA_40257_ERNG_FLI_NG_Cwh41p_complex ER Glycan trimming I | 2 H2O[endoplasmic reticulum] + KLMA_40257_G3M9 [endoplasmic reticulum] → 2 D-glucose[endoplasmic reticulum] + KLMA_40257_G2M9 [endoplasmic reticulum] | several | - | - | -
KLMA_40257_ERNG_FLII_NG_Rot2p_complex ER Glycan trimming II | 2 H2O[endoplasmic reticulum] + KLMA_40257_G2M9 [endoplasmic reticulum] → 2 D-glucose[endoplasmic reticulum] + KLMA_40257_G1M9 [endoplasmic reticulum] | several | - | - | -
KLMA_40257_ERNG_FLIII_NG_Rot2p_complex ER Glycan trimming III | 2 H2O[endoplasmic reticulum] + KLMA_40257_G1M9 [endoplasmic reticulum] → 2 D-glucose[endoplasmic reticulum] + KLMA_40257_M9 [endoplasmic reticulum] | several | - | - | -
KLMA_40257_ERNG_FLIV_NG_Mns1p_complex ER demanosylation I | 2 H2O[endoplasmic reticulum] + KLMA_40257_M9 [endoplasmic reticulum] → 2 D-mannose [endoplasmic reticulum] + KLMA_40257_M8 [endoplasmic reticulum] | several | - | - | -
KLMA_40257_M8_COPII_TransM_ERGL1B_sec_Sec12p_Sar1p_Sec23p_Sec24p_Bet1p_Bos1p_complex Pre budding complex forming for soluble proteins | H2O[endoplasmic reticulum] + GTP [endoplasmic reticulum] + KLMA_40257_M8 [endoplasmic reticulum] → H+[endoplasmic reticulum] + GDP [endoplasmic reticulum] + phosphate [endoplasmic reticulum] + KLMA_40257_M8_COP_coated [endoplasmic reticulum] | several | - | - | -
KLMA_40257_M8_COPII_common_ERGLA_Sec12p_Sar1p_Sec23p_Sec24p_Erv29p COPII formation | KLMA_40257_M8_COP_coated [endoplasmic reticulum] → KLMA 40257 M8 COP coated [cytoplasm] | several | - | - | -
KLMA_40257_M8_COPII_common_ERGLA_Ypt1p_Uso1p_bug1p_Bet3p_Bet5p_Trs20p_Trs23p_Trs31p_Trs33p COPII fusion | H2O [cytoplasm] + GTP [cytoplasm] + KLMA 40257 M8 COP coated [cytoplasm] → H+ [cytoplasm] + phosphate [cytoplasm] + GDP [cytoplasm] + KLMA 40257 M8[Golgi] [Golgi] | several | - | - | -
KLMA 40257 M9 ERAD misfold sec Kar2p complex | 19 H2O[endoplasmic reticulum] + 19 ATP [endoplasmic reticulum] + KLMA_40257_M9 [endoplasmic reticulum] → 19 H+[endoplasmic reticulum] + 19 phosphate [endoplasmic reticulum] + 19 ADP [endoplasmic reticulum] + KLMA_40257_M9_misf [endoplasmic reticulum] | several | - | - | -
KLMA_40257_M9_ER demanosylation_s_ERAD3A_sec_Mns1p_complex | 2 H2O[endoplasmic reticulum] + KLMA_40257_M9_misf_G1 [endoplasmic reticulum] → 2 D-mannose [endoplasmic reticulum] + KLMA_40257_M9_misf_G2 [endoplasmic reticulum] | several | - | - | -
KLMA_40257_M9_ERNG_FL_NG_Htm1p_Pdi1P complex ER demanosylation | 2 H2O[endoplasmic reticulum] + KLMA_40257_M9_misf_G2 [endoplasmic reticulum] → 2 D-mannose [endoplasmic reticulum] + KLMA_40257_M9_misf_G3 [endoplasmic reticulum] | several | - | - | -
KLMA 40257 M9 cycle accumulation sec acc kar2p complex | 190 H2O[endoplasmic reticulum] + 190 ATP [endoplasmic reticulum] + KLMA_40257_M9_misf2 [endoplasmic reticulum] → 190 H+[endoplasmic reticulum] + 190 phosphate [endoplasmic reticulum] + 190 ADP [endoplasmic reticulum] + KLMA_40257_M9_misfolding_acc [endoplasmic reticulum] | several | - | - | -
KLMA 40266 ERAD misfold sec Kar2p complex | 20 H2O[endoplasmic reticulum] + 20 ATP [endoplasmic reticulum] + KLMA_40266 [endoplasmic reticulum] → 20 H+[endoplasmic reticulum] + 20 phosphate [endoplasmic reticulum] + 20 ADP [endoplasmic reticulum] + KLMA_40266_misf [endoplasmic reticulum] | several | - | - | -
KLMA 40266 cycle accumulation sec acc kar2p complex | 200 H2O[endoplasmic reticulum] + 200 ATP [endoplasmic reticulum] + KLMA_40266_misf2 [endoplasmic reticulum] → 200 H+[endoplasmic reticulum] + 200 phosphate [endoplasmic reticulum] + 200 ADP [endoplasmic reticulum] + KLMA_40266_misfolding_acc [endoplasmic reticulum] | several | - | - | -
KLMA_40266_s_COPII_normal_ERGL1A_sec_Sec12p_Sar1p_Sec23p_Sec24p_Erv29p_Bet1p_Bos1p_complex Pre budding complex forming for soluble proteins | H2O[endoplasmic reticulum] + GTP [endoplasmic reticulum] + KLMA_40266 [endoplasmic reticulum] → H+[endoplasmic reticulum] + GDP [endoplasmic reticulum] + phosphate [endoplasmic reticulum] + KLMA_40266_COP_coated [endoplasmic reticulum] | several | - | - | -
KLMA_40266_COPII_common_ERGLA_Sec12p_Sar1p_Sec23p_Sec24p_Erv29p COPII formation | KLMA_40266_COP_coated [endoplasmic reticulum] → KLMA 40266 COP coated [cytoplasm] | several | - | - | -
KLMA_40266_COPII_common_ERGLA_Ypt1p_Uso1p_bug1p_Bet3p_Bet5p_Trs20p_Trs23p_Trs31p_Trs33p COPII fusion | H2O [cytoplasm] + GTP [cytoplasm] + KLMA 40266 COP coated [cytoplasm] → H+ [cytoplasm] + phosphate [cytoplasm] + GDP [cytoplasm] + KLMA_40266[Golgi] [Golgi] | several | - | - | -
KLMA_40267_OG_M1_ERNG_FLI_NG_Cwh41p_complex ER Glycan trimming I | 2 H2O[endoplasmic reticulum] + KLMA_40267_OG_M1_G3M9 [endoplasmic reticulum] → 2 D-glucose[endoplasmic reticulum] + KLMA_40267_OG_M1_G2M9 [endoplasmic reticulum] | several | - | - | -
KLMA_40267_OG_M1_ERNG_FLII_NG_Rot2p_complex ER Glycan trimming II | 2 H2O[endoplasmic reticulum] + KLMA_40267_OG_M1_G2M9 [endoplasmic reticulum] → 2 D-glucose[endoplasmic reticulum] + KLMA_40267_OG_M1_G1M9 [endoplasmic reticulum] | several | - | - | -
KLMA_40267_OG_M1_ERNG_FLIII_NG_Rot2p_complex ER Glycan trimming III | 2 H2O[endoplasmic reticulum] + KLMA_40267_OG_M1_G1M9 [endoplasmic reticulum] → 2 D-glucose[endoplasmic reticulum] + KLMA_40267_OG_M1_M9 [endoplasmic reticulum] | several | - | - | -
KLMA_40267_OG_M1_ERNG_FLIV_NG_Mns1p_complex ER demanosylation I | 2 H2O[endoplasmic reticulum] + KLMA_40267_OG_M1_M9 [endoplasmic reticulum] → 2 D-mannose [endoplasmic reticulum] + KLMA_40267_OG_M1_M8 [endoplasmic reticulum] | several | - | - | -
KLMA_40267_OG_M1_M8_COPII_TransM_ERGL1B_sec_Sec12p_Sar1p_Sec23p_Sec24p_Bet1p_Bos1p_complex Pre budding complex forming for soluble proteins | H2O[endoplasmic reticulum] + GTP [endoplasmic reticulum] + KLMA_40267_OG_M1_M8 [endoplasmic reticulum] → H+[endoplasmic reticulum] + GDP [endoplasmic reticulum] + phosphate [endoplasmic reticulum] + KLMA_40267_OG_M1_M8_COP_coated [endoplasmic reticulum] | several | - | - | -
KLMA_40267_OG_M1_M8_COPII_common_ERGLA_Sec12p_Sar1p_Sec23p_Sec24p_Erv29p COPII formation | KLMA_40267_OG_M1_M8_COP_coated [endoplasmic reticulum] → KLMA 40267 OG M1 M8 COP coated [cytoplasm] | several | - | - | -
KLMA_40267_OG_M1_M8_COPII_common_ERGLA_Ypt1p_Uso1p_bug1p_Bet3p_Bet5p_Trs20p_Trs23p_Trs31p_Trs33p COPII fusion | H2O [cytoplasm] + GTP [cytoplasm] + KLMA 40267 OG M1 M8 COP coated [cytoplasm] → H+ [cytoplasm] + phosphate [cytoplasm] + GDP [cytoplasm] + KLMA 40267 OG M1 M8[Golgi] [Golgi] | several | - | - | -
KLMA 40267 OG M1 M9 ERAD misfold sec Kar2p complex | 12 H2O[endoplasmic reticulum] + 12 ATP [endoplasmic reticulum] + KLMA_40267_OG_M1_M9 [endoplasmic reticulum] → 12 H+[endoplasmic reticulum] + 12 phosphate [endoplasmic reticulum] + 12 ADP [endoplasmic reticulum] + KLMA_40267_OG_M1_M9_misf [endoplasmic reticulum] | several | - | - | -
KLMA_40267_OG_M1_M9_ER demanosylation_s_ERAD3A_sec_Mns1p_complex | 2 H2O[endoplasmic reticulum] + KLMA_40267_OG_M1_M9_misf_G1 [endoplasmic reticulum] → 2 D-mannose [endoplasmic reticulum] + KLMA_40267_OG_M1_M9_misf_G2 [endoplasmic reticulum] | several | - | - | -
KLMA_40267_OG_M1_M9_ERNG_FL_NG_Htm1p_Pdi1P complex ER demanosylation | 2 H2O[endoplasmic reticulum] + KLMA_40267_OG_M1_M9_misf_G2 [endoplasmic reticulum] → 2 D-mannose [endoplasmic reticulum] + KLMA_40267_OG_M1_M9_misf_G3 [endoplasmic reticulum] | several | - | - | -
KLMA 40267 OG M1 M9 cycle accumulation sec acc kar2p complex | 120 H2O[endoplasmic reticulum] + 120 ATP [endoplasmic reticulum] + KLMA_40267_OG_M1_M9_misf2 [endoplasmic reticulum] → 120 H+[endoplasmic reticulum] + 120 phosphate [endoplasmic reticulum] + 120 ADP [endoplasmic reticulum] + KLMA_40267_OG_M1_M9_misfolding_acc [endoplasmic reticulum] | several | - | - | -
dummyER_DSB_GPI_GPI transfer using sugar and lipid dispatched from misfolded GPI protein_GPIR_complex | 0.0394632 6-O-2-O-alpha-D-mannosyl-(1-2)-{alpha-D-mannosyl-2-O-((2-aminoethyl)phosphoryl)-(1-2)-alpha-D-mannosyl-(1-6)-2-O-((2-aminoethyl)phosphoryl)-alpha-D-mannosyl-(1-4)-alpha-D-glucosaminyl}-O-inositol-P-ceramide C (C26) [endoplasmic reticulum] + dummyER_DSB [endoplasmic reticulum] → 0.0394632 H2O[endoplasmic reticulum] + dummyER_DSB_GPI_G6 [endoplasmic reticulum] | several | - | - | -
dummyER_DSB_GPI_G6_OG_EROG_Pmt2p_Pmt5p_Pmt1p_Pmt6p_Pmt4p_Pmt3p_complex ER O-glycosylation | 0.172611 dolichyl D-mannosyl phosphate [endoplasmic reticulum] + dummyER_DSB_GPI_G6 [endoplasmic reticulum] → 0.172611 dolichyl phosphate[endoplasmic reticulum] + dummyER_DSB_GPI_G6_OG_M1 [endoplasmic reticulum] | several | - | - | -
dummyER_DSB_GPI_G6_OG_M1_ERNG_NG_OSTC_complex ER N-glycosylation | 0.332226 Glucose(3)Mannose(9)GlucoseNAc(2)-PP-dolichol [endoplasmic reticulum] + dummyER_DSB_GPI_G6_OG_M1 [endoplasmic reticulum] → 0.332226 dolichyl phosphate[endoplasmic reticulum] + dummyER_DSB_GPI_G6_OG_M1_G3M9 [endoplasmic reticulum] | several | - | - | -
dummyER_DSB_GPI_G6_OG_M1_ERNG_FLI_NG_Cwh41p_complex ER Glycan trimming I | 0.332226 H2O[endoplasmic reticulum] + dummyER_DSB_GPI_G6_OG_M1_G3M9 [endoplasmic reticulum] → 0.332226 D-glucose[endoplasmic reticulum] + dummyER_DSB_GPI_G6_OG_M1_G2M9 [endoplasmic reticulum] | several | - | - | -
dummyER_DSB_GPI_G6_OG_M1_ERNG_FLII_NG_Rot2p_complex ER Glycan trimming II | 0.332226 H2O[endoplasmic reticulum] + dummyER_DSB_GPI_G6_OG_M1_G2M9 [endoplasmic reticulum] → 0.332226 D-glucose[endoplasmic reticulum] + dummyER_DSB_GPI_G6_OG_M1_G1M9 [endoplasmic reticulum] | several | - | - | -
dummyER_DSB_GPI_G6_OG_M1_ERNG_FLIII_NG_Rot2p_complex ER Glycan trimming III | 0.332226 H2O[endoplasmic reticulum] + dummyER_DSB_GPI_G6_OG_M1_G1M9 [endoplasmic reticulum] → 0.332226 D-glucose[endoplasmic reticulum] + dummyER_DSB_GPI_G6_OG_M1_M9 [endoplasmic reticulum] | several | - | - | -
dummyER_DSB_GPI_G6_OG_M1_ERNG_FLIV_NG_Mns1p_complex ER demanosylation I | 0.332226 H2O[endoplasmic reticulum] + dummyER_DSB_GPI_G6_OG_M1_M9 [endoplasmic reticulum] → 0.332226 D-mannose [endoplasmic reticulum] + dummyER_DSB_GPI_G6_OG_M1_M8 [endoplasmic reticulum] | several | - | - | -
dummyER_DSB_GPI_G6_OG_M1_M8_COPII_GPI_ERGL1C_sec_Sec12p_Sar1p_Sec23p_Sec24p_Emp24p_Erp1p_Erp2p_Erv25p_Bos1p_Bet1p_complex Pre budding complex forming for GPI-anchored proteins | H2O[endoplasmic reticulum] + GTP [endoplasmic reticulum] + dummyER_DSB_GPI_G6_OG_M1_M8 [endoplasmic reticulum] → H+[endoplasmic reticulum] + GDP [endoplasmic reticulum] + phosphate [endoplasmic reticulum] + dummyER_DSB_GPI_G6_OG_M1_M8_GPI_G1_COP [endoplasmic reticulum] | several | - | - | -
dummyER_DSB_GPI_G6_OG_M1_M8_COPII_GPI_ERGLB_Sec13p_Sec31p_Sec16p_Sed4p_Sec5p_Sec17p COPII formation | dummyER_DSB_GPI_G6_OG_M1_M8_GPI_G1_COP [endoplasmic reticulum] → dummyER DSB GPI G6 OG M1 M8 GPI G2 COP [cytoplasm] | several | - | - | -
dummyER_DSB_GPI_G6_OG_M1_M8_COPII_GPI_ERGLB_Ypt1p_Uso1p_bug1p_Bet3p_Bet5p_Trs20p_Trs23p_Trs31p_Trs33p COPII fusion | H2O [cytoplasm] + GTP [cytoplasm] + dummyER DSB GPI G6 OG M1 M8 GPI G2 COP [cytoplasm] → H+ [cytoplasm] + phosphate [cytoplasm] + GDP [cytoplasm] + dummyER DSB GPI G6 OG M1 M8[Golgi] [Golgi] | several | - | - | -
KLMA 40309 ERAD misfold sec Kar2p complex | 5 H2O[endoplasmic reticulum] + 5 ATP [endoplasmic reticulum] + KLMA_40309 [endoplasmic reticulum] → 5 H+[endoplasmic reticulum] + 5 phosphate [endoplasmic reticulum] + 5 ADP [endoplasmic reticulum] + KLMA_40309_misf [endoplasmic reticulum] | several | - | - | -
KLMA 40309 cycle accumulation sec acc kar2p complex | 50 H2O[endoplasmic reticulum] + 50 ATP [endoplasmic reticulum] + KLMA_40309_misf2 [endoplasmic reticulum] → 50 H+[endoplasmic reticulum] + 50 phosphate [endoplasmic reticulum] + 50 ADP [endoplasmic reticulum] + KLMA_40309_misfolding_acc [endoplasmic reticulum] | several | - | - | -